Pathway: Metabolic pathways - Campylobacter fetus subsp. venerealis cfvi03/293 (part 5 of 5)
KEGG pathway cfv01100
Organism: Campylobacter fetus subsp. venerealis cfvi03/293 (Prokaryotes > Bacteria > Campylobacterota > Campylobacter)
Genes are placed on KEGG's reference pathway by orthology. The organism may not use every step.

Further reactions
- Dimethylallyl diphosphate <=> tRNA containing 6-isopentenyladenosine. Dimethylallyl diphosphate + tRNA adenine <=> Diphosphate + tRNA containing 6-isopentenyladenosine (R01122, EC 2.5.1.75). Catalysed by tRNA dimethylallyltransferase: miaA (CFVI03293_0217).
- D-Fructose 1-phosphate <=> Glycerone phosphate. D-Fructose 1-phosphate <=> Glycerone phosphate + D-Glyceraldehyde (R02568, EC 4.1.2.13). Catalysed by fructose-bisphosphate aldolase, class II: fbaA.
- CTP <=> CMP. CTP + H2O <=> CMP + Diphosphate (R00515, EC 3.6.1.-). Catalysed by nucleoside triphosphate pyrophosphatase: maf (CFVI03293_0988).
- CMP <=> Cytidine. CMP + H2O <=> Cytidine + Orthophosphate (R00511, EC 3.1.3.5). Catalysed by 5'/3'-nucleotidase: surE; 5'-nucleotidase / UDP-sugar diphosphatase: ushA.
- dCTP <=> dUTP. dCTP + H2O <=> dUTP + Ammonia (R02325, EC 3.5.4.13). Catalysed by dCTP deaminase: dcd (CFVI03293_1597).
- dUDP <=> dUMP. ATP + dUMP <=> ADP + dUDP (R02098, EC 2.7.4.9). Catalysed by dTMP kinase: tmk.
- dUTP <=> UTP. UTP + Formate <=> dUTP + CO2 + H2O (R11635, EC 1.1.98.6). Catalysed by ribonucleoside-triphosphate reductase (formate): nrdD2.
- CTP <=> dCTP. CTP + Formate <=> dCTP + CO2 + H2O (R11636, EC 1.1.98.6). Catalysed by ribonucleoside-triphosphate reductase (formate): nrdD2.
- D-Lysine <=> 6-Amino-2-oxohexanoate. D-Lysine + 2-Oxo acid <=> 6-Amino-2-oxohexanoate + D-Amino acid (R02851, EC 2.6.1.21). Catalysed by D-alanine transaminase: CFVI03293_0561.
- L-Serine <=> 5,10-Methylenetetrahydromethanopterin. L-Serine + 5,6,7,8-Tetrahydromethanopterin <=> 5,10-Methylenetetrahydromethanopterin + Glycine + H2O (R09099, EC 2.1.2.1). Catalysed by glycine hydroxymethyltransferase: glyA.
- Chitobiose <=> N-Acetyl-D-glucosamine. Chitobiose + H2O <=> 2 N-Acetyl-D-glucosamine (R00022, EC 3.2.1.52). Catalysed by beta-N-acetylhexosaminidase: CFVI03293_0971.
- Uroporphyrinogen I <=> Coproporphyrinogen I. Uroporphyrinogen I <=> Coproporphyrinogen I + 4 CO2 (R04972, EC 4.1.1.37). Catalysed by uroporphyrinogen decarboxylase: hemE.
- Hydroxyproline <=> L-1-Pyrroline-3-hydroxy-5-carboxylate. Hydroxyproline + NAD+ <=> L-1-Pyrroline-3-hydroxy-5-carboxylate + NADH + H+ (R03291, EC 1.5.1.2). Catalysed by pyrroline-5-carboxylate reductase: proC.
- Hydroxyproline <=> L-1-Pyrroline-3-hydroxy-5-carboxylate. Hydroxyproline + NADP+ <=> L-1-Pyrroline-3-hydroxy-5-carboxylate + NADPH + H+ (R03293, EC 1.5.1.2). Catalysed by pyrroline-5-carboxylate reductase: proC.
- alpha-D-Ribose 1-phosphate <=> D-Ribose 5-phosphate (R01057, EC 5.4.2.2). Catalysed by phosphomannomutase / phosphoglucomutase: CFVI03293_0103.
- UMP <=> UTP. UTP + H2O <=> UMP + Diphosphate (R00662, EC 3.6.1.-). Catalysed by nucleoside triphosphate pyrophosphatase: maf.
- UMP <=> Uridine. UMP + H2O <=> Uridine + Orthophosphate (R00963, EC 3.1.3.5). Catalysed by 5'/3'-nucleotidase: surE; 5'-nucleotidase / UDP-sugar diphosphatase: ushA.
- UMP <=> Uracil. UMP + Diphosphate <=> Uracil + 5-Phospho-alpha-D-ribose 1-diphosphate (R00966, EC 2.4.2.9). Catalysed by uracil phosphoribosyltransferase: upp (CFVI03293_1590).
- Thiamin diphosphate <=> Thiamin triphosphate. Thiamin diphosphate + ADP <=> Thiamin triphosphate + AMP (R11319, EC 2.7.4.3). Catalysed by adenylate kinase: adk.
- 2-Polyprenyl-6-methoxy-1,4-benzoquinone <=> 2-Polyprenyl-3-methyl-6-methoxy-1,4-benzoquinone. 2-Polyprenyl-6-methoxy-1,4-benzoquinone + S-Adenosyl-L-methionine <=> 2-Polyprenyl-3-methyl-6-methoxy-1,4-benzoquinone + S-Adenosyl-L-homocysteine (R08774). Catalysed by demethylmenaquinone methyltransferase / 2-methoxy-6-polyprenyl-1,4-benzoquinol methylase: ubiE.
- meso-2,6-Diaminoheptanedioate <=> UDP-N-acetylmuramoyl-L-alanyl-gamma-D-glutamyl-meso-2,6-diaminopimelate. ATP + UDP-N-acetylmuramoyl-L-alanyl-D-glutamate + meso-2,6-Diaminoheptanedioate <=> ADP + Orthophosphate + UDP-N-acetylmuramoyl-L-alanyl-gamma-D-glutamyl-meso-2,6-diaminopimelate (R02788, EC 6.3.2.13). Catalysed by UDP-N-acetylmuramoyl-L-alanyl-D-glutamate--2,6-diaminopimelate ligase: murE (CFVI03293_0063).
- UDP-N-acetylmuramoyl-L-alanyl-gamma-D-glutamyl-meso-2,6-diaminopimelate <=> UDP-N-acetylmuramoyl-L-alanyl-D-glutamyl-6-carboxy-L-lysyl-D-alanyl-D-alanine. ATP + UDP-N-acetylmuramoyl-L-alanyl-gamma-D-glutamyl-meso-2,6-diaminopimelate + D-Alanyl-D-alanine <=> ADP + Orthophosphate + UDP-N-acetylmuramoyl-L-alanyl-D-glutamyl-6-carboxy-L-lysyl-D-alanyl-D-alanine (R04617, EC 6.3.2.10). Catalysed by UDP-N-acetylmuramoyl-tripeptide--D-alanyl-D-alanine ligase: murF (CFVI03293_0938).
- UDP-N-acetylmuramoyl-L-alanyl-D-glutamyl-6-carboxy-L-lysyl-D-alanyl-D-alanine <=> Undecaprenyl-diphospho-N-acetylmuramoyl-L-alanyl-D-glutamyl-meso-2,6-diaminopimeloyl-D-alanyl-D-alanine. UDP-N-acetylmuramoyl-L-alanyl-D-glutamyl-6-carboxy-L-lysyl-D-alanyl-D-alanine + di-trans,poly-cis-Undecaprenyl phosphate <=> UMP + Undecaprenyl-diphospho-N-acetylmuramoyl-L-alanyl-D-glutamyl-meso-2,6-diaminopimeloyl-D-alanyl-D-alanine (R05630, EC 2.7.8.13). Catalysed by phospho-N-acetylmuramoyl-pentapeptide-transferase: mraY (CFVI03293_1398).
- Undecaprenyl-diphospho-N-acetylmuramoyl-L-alanyl-D-glutamyl-meso-2,6-diaminopimeloyl-D-alanyl-D-alanine <=> Undecaprenyl-diphospho-N-acetylmuramoyl-(N-acetylglucosamine)-L-alanyl-D-glutamyl-meso-2,6-diaminopimeloyl-D-alanyl-D-alanine. Undecaprenyl-diphospho-N-acetylmuramoyl-L-alanyl-D-glutamyl-meso-2,6-diaminopimeloyl-D-alanyl-D-alanine + UDP-N-acetyl-alpha-D-glucosamine <=> Undecaprenyl-diphospho-N-acetylmuramoyl-(N-acetylglucosamine)-L-alanyl-D-glutamyl-meso-2,6-diaminopimeloyl-D-alanyl-D-alanine + UDP (R05032, EC 2.4.1.227). Catalysed by UDP-N-acetylglucosamine--N-acetylmuramyl-(pentapeptide) pyrophosphoryl-undecaprenol N-acetylglucosamine transferase: murG (CFVI03293_0904).
- 3-Indoleacetonitrile <=> Indole-3-acetate. 3-Indoleacetonitrile + 2 H2O <=> Indole-3-acetate + Ammonia (R03093, EC 3.5.5.1). Catalysed by nitrilase: CFVI03293_0611.
- 3-Hydroxyanthranilate <=> Cinnavalininate. 2 3-Hydroxyanthranilate + 4 Oxygen <=> Cinnavalininate + 2 Superoxide + 2 Hydrogen peroxide + 2 H+ (R02670, EC 1.11.1.6). Catalysed by catalase: katA (CFVI03293_1013).
- Nicotinate D-ribonucleotide <=> Nicotinate D-ribonucleoside. Nicotinate D-ribonucleotide + H2O <=> Nicotinate D-ribonucleoside + Orthophosphate (R03346, EC 3.1.3.5). Catalysed by 5'/3'-nucleotidase: surE; 5'-nucleotidase / UDP-sugar diphosphatase: ushA.
- NAD+ <=> NADP+. ATP + NAD+ <=> ADP + NADP+ (R00104, EC 2.7.1.23). Catalysed by NAD+ kinase: ppnK (CFVI03293_1192).
- dGDP <=> dGTP. dGTP + Pyruvate <=> dGDP + Phosphoenolpyruvate (R01858, EC 2.7.1.40). Catalysed by pyruvate kinase: pykF.
- dGDP <=> dGMP. ATP + dGMP <=> ADP + dGDP (R02090, EC 2.7.4.8). Catalysed by guanylate kinase: gmk.
- L-Alanine <=> D-Alanine (R00401, EC 5.1.1.1). Catalysed by alanine racemase: alr (CFVI03293_1611).
- Formate <=> CO2. Formate + NAD+ <=> H+ + CO2 + NADH (R00519, EC 1.17.1.9). Catalysed by formate dehydrogenase major subunit: fdhF (CFVI03293_1583); formate dehydrogenase iron-sulfur subunit: fdhG (CFVI03293_1584); formate dehydrogenase subunit gamma: fdhC (CFVI03293_1517).
- D-Arginine <=> 5-Guanidino-2-oxopentanoate. D-Arginine + 2-Oxo acid <=> 5-Guanidino-2-oxopentanoate + D-Amino acid (R02924, EC 2.6.1.21). Catalysed by D-alanine transaminase: CFVI03293_0561.
- Indole <=> L-Tryptophan. L-Serine + Indole <=> L-Tryptophan + H2O (R00674, EC 4.2.1.20). Catalysed by tryptophan synthase alpha chain: trpA; tryptophan synthase beta chain: trpB.
- O-Phospho-L-serine <=> L-Cysteine. O-Phospho-L-serine + Hydrogen sulfide <=> L-Cysteine + Orthophosphate (R07274, EC 2.5.1.47). Catalysed by cysteine synthase: cysK.
- dTTP <=> dTMP. dTTP + H2O <=> dTMP + Diphosphate (R11323, EC 3.6.1.-). Catalysed by nucleoside triphosphate pyrophosphatase: maf.
- Thymidine <=> dTMP. dTMP + H2O <=> Thymidine + Orthophosphate (R01569, EC 3.1.3.5). Catalysed by 5'/3'-nucleotidase: surE; 5'-nucleotidase / UDP-sugar diphosphatase: ushA.
- 7,8-Diaminononanoate <=> 8-Amino-7-(carboxyamino)nonanoate. 7,8-Diaminononanoate + CO2 <=> 8-Amino-7-(carboxyamino)nonanoate (R12933, EC 6.3.3.3). Catalysed by dethiobiotin synthetase: bioD.
- Biotin <=> Biotinyl-5'-AMP. ATP + Biotin <=> Diphosphate + Biotinyl-5'-AMP (R01074, EC 6.3.4.15). Catalysed by BirA family transcriptional regulator, biotin operon repressor / biotin---[acetyl-CoA-carboxylase] ligase: birA (CFVI03293_1567).
- Biotinyl-5'-AMP <=> Holo-[carboxylase]. Biotinyl-5'-AMP + Apo-[carboxylase] <=> AMP + Holo-[carboxylase] (R05145, EC 6.3.4.15). Catalysed by BirA family transcriptional regulator, biotin operon repressor / biotin---[acetyl-CoA-carboxylase] ligase: birA.
- HCO3- <=> CO2. HCO3- + H+ <=> CO2 + H2O (R10092, EC 4.2.1.1). Catalysed by carbonic anhydrase: canB (CFVI03293_1758).
- Reduced FMN <=> Prenylated FMNH2. Dimethylallyl phosphate + Reduced FMN <=> Prenylated FMNH2 + Orthophosphate (R11225, EC 2.5.1.129). Catalysed by flavin prenyltransferase: ubiX.
- Trimethylamine <=> Trimethylamine N-oxide. Trimethylamine + 2 Ferricytochrome c + H2O <=> Trimethylamine N-oxide + 2 Ferrocytochrome c + 2 H+ (R02560, EC 1.7.2.3). Catalysed by trimethylamine-N-oxide reductase (cytochrome c): CFVI03293_0426.
- Molybdoenzyme molybdenum cofactor <=> Guanylyl molybdenum cofactor. Molybdoenzyme molybdenum cofactor + GTP <=> Guanylyl molybdenum cofactor + Diphosphate (R11581, EC 2.7.7.77). Catalysed by molybdenum cofactor guanylyltransferase: mobA (CFVI03293_0197).
- Propanoate <=> Propanoyl phosphate. ATP + Propanoate <=> ADP + Propanoyl phosphate (R01353, EC 2.7.2.1). Catalysed by acetate kinase: ackA.
- Agmatine <=> N-Carbamoylputrescine. Agmatine + H2O <=> N-Carbamoylputrescine + Ammonia (R01416, EC 3.5.3.12). Catalysed by agmatine deiminase: aguA (CFVI03293_0527).
- N-Carbamoylputrescine <=> Putrescine. N-Carbamoylputrescine + H2O <=> Putrescine + CO2 + Ammonia (R01152, EC 3.5.1.53). Catalysed by N-carbamoylputrescine amidase: aguB (CFVI03293_0529).
- Agmatine <=> N1-[(S)-3-amino-3-carboxypropyl]agmatine. N1-[(S)-3-amino-3-carboxypropyl]agmatine + NADP+ + H2O <=> Agmatine + L-Aspartate 4-semialdehyde + NADPH + H+ (R13291, EC 1.5.1.55). Catalysed by carboxyaminopropylagmatine dehydrogenase: CFVI03293_0284.
- N1-[(S)-3-amino-3-carboxypropyl]agmatine <=> N1-(3-Aminopropyl)agmatine. N1-[(S)-3-amino-3-carboxypropyl]agmatine <=> N1-(3-Aminopropyl)agmatine + CO2 (R13284, EC 4.1.1.127). Catalysed by carboxyaminopropylagmatine decarboxylase: nspC (CFVI03293_0337).
- L-Glutamate 5-semialdehyde <=> L-Glutamate. L-Glutamate 5-semialdehyde + NAD+ + H2O <=> L-Glutamate + NADH + H+ (R00245, EC 1.2.1.88). Catalysed by RHH-type transcriptional regulator, proline utilization regulon repressor / proline dehydrogenase / delta 1-pyrroline-5-carboxylate dehydrogenase: putA.
- 3'-Phosphoadenylyl sulfate <=> Adenylyl sulfate. 3'-Phosphoadenylyl sulfate + H2O <=> Adenylyl sulfate + Orthophosphate (R00508, EC 3.1.3.7). Catalysed by 3'(2'), 5'-bisphosphate nucleotidase: cysQ (CFVI03293_0180).
- sn-Glycerol 3-phosphate <=> Glycerone phosphate. sn-Glycerol 3-phosphate + NAD+ <=> Glycerone phosphate + NADH + H+ (R00842, EC 1.1.1.94). Catalysed by glycerol-3-phosphate dehydrogenase (NAD(P)+): gpsA (CFVI03293_0972).
- sn-Glycerol 3-phosphate <=> Glycerone phosphate. sn-Glycerol 3-phosphate + NADP+ <=> Glycerone phosphate + NADPH + H+ (R00844, EC 1.1.1.94). Catalysed by glycerol-3-phosphate dehydrogenase (NAD(P)+): gpsA.
- sn-Glycerol 3-phosphate <=> 1-Acyl-sn-glycerol 3-phosphate. Acyl phosphate + sn-Glycerol 3-phosphate <=> 1-Acyl-sn-glycerol 3-phosphate + Orthophosphate (R12241, EC 2.3.1.275). Catalysed by acyl phosphate:glycerol-3-phosphate acyltransferase: plsY (CFVI03293_0240).
- 1-Organyl-2-lyso-sn-glycero-3-phosphocholine <=> 1-Radyl-2-acyl-sn-glycero-3-phosphocholine. 1-Radyl-2-acyl-sn-glycero-3-phosphocholine + H2O <=> 1-Organyl-2-lyso-sn-glycero-3-phosphocholine + Carboxylate (R07387, EC 3.1.1.4). Catalysed by phospholipase A1/A2: pldA.
- 1,2-Diacyl-sn-glycerol <=> Phosphatidate. ATP + 1,2-Diacyl-sn-glycerol <=> ADP + Phosphatidate (R02240, EC 2.7.1.107). Catalysed by diacylglycerol kinase (ATP): dgkA (CFVI03293_1747).
- 1-Aminocyclopropane-1-carboxylate <=> 2-Oxobutanoate. 1-Aminocyclopropane-1-carboxylate + H2O <=> 2-Oxobutanoate + Ammonia (R00997, EC 3.5.99.7). Catalysed by 1-aminocyclopropane-1-carboxylate deaminase: acd (CFVI03293_0514).
- CDP-diacylglycerol <=> Phosphatidylglycerophosphate. CDP-diacylglycerol + sn-Glycerol 3-phosphate <=> CMP + Phosphatidylglycerophosphate (R01801, EC 2.7.8.5). Catalysed by CDP-diacylglycerol---glycerol-3-phosphate 3-phosphatidyltransferase: pgsA (CFVI03293_0965).
- Phosphatidylglycerophosphate <=> Phosphatidylglycerol. Phosphatidylglycerophosphate + H2O <=> Phosphatidylglycerol + Orthophosphate (R02029, EC 3.1.3.27). Catalysed by phosphatidylglycerophosphatase A: pgpA (CFVI03293_0404).
- D-Glucose 6-phosphate <=> D-Fructose 6-phosphate (R00771, EC 5.3.1.9). Catalysed by glucose-6-phosphate isomerase: pgi.
- D-Ornithine <=> 5-Amino-2-oxopentanoic acid. D-Ornithine + 2-Oxo acid <=> 5-Amino-2-oxopentanoic acid + D-Amino acid (R02459, EC 2.6.1.21). Catalysed by D-alanine transaminase: CFVI03293_0561.
- Cys-Gly <=> Glycine + L-Cysteine. Cys-Gly + H2O <=> L-Cysteine + Glycine (R00899, EC 3.4.11.1, 3.4.13.-). Catalysed by leucyl aminopeptidase: CFVI03293_1164; dipeptidase D: CFVI03293_1028.
- R-S-Cysteinylglycine <=> S-Substituted L-cysteine. R-S-Cysteinylglycine + H2O <=> S-Substituted L-cysteine + Glycine (R04951, EC 3.4.11.1, 3.4.13.-). Catalysed by leucyl aminopeptidase: CFVI03293_1164; dipeptidase D: CFVI03293_1028.
- L-Fuculose 1-phosphate <=> Glycerone phosphate. L-Fuculose 1-phosphate <=> Glycerone phosphate + (S)-Lactaldehyde (R02262, EC 4.1.2.17). Catalysed by L-fuculose-phosphate aldolase: CFVI03293_0566.
- Nitroalkane <=> Nitrite. Ethylnitronate + Oxygen + Reduced FMN <=> Acetaldehyde + Nitrite + FMN + H2O (R00025, EC 1.13.12.16). Catalysed by nitronate monooxygenase: npd (CFVI03293_1207).
- L-Asparagine <=> L-Aspartate. L-Asparagine + H2O <=> L-Aspartate + Ammonia (R00485, EC 3.5.1.1). Catalysed by L-asparaginase: ansB (CFVI03293_0982).
- Nitrile <=> Ammonia. Nitrile + 2 H2O <=> Carboxylate + Ammonia (R00540, EC 3.5.5.1). Catalysed by nitrilase: CFVI03293_0611.
- L-Asparagine <=> L-Aspartate. ATP + L-Aspartate + L-Glutamine + H2O <=> AMP + Diphosphate + L-Asparagine + L-Glutamate (R00578, EC 6.3.5.4). Catalysed by asparagine synthase (glutamine-hydrolysing): CFVI03293_1635, CFVI03293_1641.
- ITP <=> IMP. ITP + H2O <=> IMP + Diphosphate (R00720, EC 3.6.1.66). Catalysed by XTP/dITP diphosphohydrolase: CFVI03293_0274.
- ITP <=> IDP. ATP + IDP <=> ADP + ITP (R00722, EC 2.7.4.6). Catalysed by nucleoside-diphosphate kinase: ndk.
- O-Acetyl-L-homoserine <=> L-Homocysteine. O-Acetyl-L-homoserine + Hydrogen sulfide <=> L-Homocysteine + Acetate (R01287, EC 2.5.1.49). Catalysed by O-acetylhomoserine (thiol)-lyase: metY.
- Acyl-[acyl-carrier protein] <=> trans-2,3-Dehydroacyl-[acyl-carrier protein]. Acyl-[acyl-carrier protein] + NADP+ <=> trans-2,3-Dehydroacyl-[acyl-carrier protein] + NADPH + H+ (R01404, EC 1.3.1.10). Catalysed by enoyl-[acyl-carrier protein] reductase I: fabI.
- 2-Dehydro-3-deoxy-D-xylonate <=> Pyruvate. 2-Dehydro-3-deoxy-D-xylonate <=> Pyruvate + Glycolaldehyde (R01782, EC 4.1.2.28). Catalysed by 2-dehydro-3-deoxy-D-pentonate aldolase: CFVI03293_1018.
- Deoxycytidine <=> dCMP. dCMP + H2O <=> Deoxycytidine + Orthophosphate (R01664, EC 3.1.3.5). Catalysed by 5'/3'-nucleotidase: surE; 5'-nucleotidase / UDP-sugar diphosphatase: ushA.
- (R)-S-Lactoylglutathione <=> (R)-Lactate. (R)-S-Lactoylglutathione + H2O <=> Glutathione + (R)-Lactate (R01736, EC 3.1.2.6). Catalysed by hydroxyacylglutathione hydrolase: CFVI03293_1031.
- O-Acetyl-L-homoserine <=> L-Homoserine. Acetyl-CoA + L-Homoserine <=> CoA + O-Acetyl-L-homoserine (R01776, EC 2.3.1.31). Catalysed by homoserine O-acetyltransferase/O-succinyltransferase: metX.
- O-Acetyl-L-homoserine <=> L-Homocysteine. O-Acetyl-L-homoserine + Thiosulfate + Thioredoxin + H+ <=> L-Homocysteine + Sulfite + Thioredoxin disulfide + Acetate (R02026). Catalysed by O-acetylhomoserine (thiol)-lyase: metY.
- (S)-Lactaldehyde <=> (S)-Lactate. (S)-Lactaldehyde + NAD+ + H2O <=> (S)-Lactate + NADH + H+ (R01446, EC 1.2.1.22). Catalysed by lactaldehyde dehydrogenase / glycolaldehyde dehydrogenase: aldA.
- Arachidonate <=> Phosphatidylcholine. Phosphatidylcholine + H2O <=> 1-Acyl-sn-glycero-3-phosphocholine + Arachidonate (R01317, EC 3.1.1.4). Catalysed by phospholipase A1/A2: pldA.
- Nicotinamide-beta-riboside <=> Nicotinamide D-ribonucleotide. Nicotinamide D-ribonucleotide + H2O <=> Nicotinamide-beta-riboside + Orthophosphate (R02323, EC 3.1.3.5). Catalysed by 5'/3'-nucleotidase: surE; 5'-nucleotidase / UDP-sugar diphosphatase: ushA.
- Nicotinamide D-ribonucleotide <=> NAD+. ATP + Nicotinamide D-ribonucleotide <=> Diphosphate + NAD+ (R00137, EC 2.7.7.18). Catalysed by nicotinate-nucleotide adenylyltransferase: nadD.
- Nicotinamide D-ribonucleotide <=> Nicotinamide. Nicotinamide D-ribonucleotide + Diphosphate <=> Nicotinamide + 5-Phospho-alpha-D-ribose 1-diphosphate (R01271, EC 2.4.2.12). Catalysed by nicotinamide phosphoribosyltransferase: nadV (CFVI03293_0021).
- Nicotinamide D-ribonucleotide <=> Nicotinate D-ribonucleotide. Nicotinamide D-ribonucleotide + H2O <=> Nicotinate D-ribonucleotide + Ammonia (R02322, EC 3.5.1.42). Catalysed by nicotinamide-nucleotide amidase: cinA (CFVI03293_0604).
- Deoxyuridine <=> dUMP. dUMP + H2O <=> Deoxyuridine + Orthophosphate (R02102, EC 3.1.3.5). Catalysed by 5'/3'-nucleotidase: surE; 5'-nucleotidase / UDP-sugar diphosphatase: ushA.
- beta-D-Fructose 6-phosphate <=> alpha-D-Glucose 6-phosphate. alpha-D-Glucose 6-phosphate <=> beta-D-Fructose 6-phosphate (R02740, EC 5.3.1.9). Catalysed by glucose-6-phosphate isomerase: pgi.
- 3-Oxoacyl-[acyl-carrier protein] <=> (3R)-3-Hydroxyacyl-[acyl-carrier protein]. (3R)-3-Hydroxyacyl-[acyl-carrier protein] + NADP+ <=> 3-Oxoacyl-[acyl-carrier protein] + NADPH + H+ (R02767, EC 1.1.1.100). Catalysed by 3-oxoacyl-[acyl-carrier protein] reductase: fabG.
- (3R)-3-Hydroxyacyl-[acyl-carrier protein] <=> trans-2,3-Dehydroacyl-[acyl-carrier protein]. (3R)-3-Hydroxyacyl-[acyl-carrier protein] <=> trans-2,3-Dehydroacyl-[acyl-carrier protein] + H2O (R10208, EC 4.2.1.59). Catalysed by 3-hydroxyacyl-[acyl-carrier-protein] dehydratase: fabZ.
- UDP-N-acetylmuramoyl-L-alanine <=> UDP-N-acetylmuramoyl-L-alanyl-D-glutamate. ATP + UDP-N-acetylmuramoyl-L-alanine + D-Glutamate <=> ADP + Orthophosphate + UDP-N-acetylmuramoyl-L-alanyl-D-glutamate (R02783, EC 6.3.2.9). Catalysed by UDP-N-acetylmuramoylalanine--D-glutamate ligase: murD (CFVI03293_1397).
- UDP-N-acetylmuramoyl-L-alanyl-gamma-D-glutamyl-L-lysine <=> UDPMurNAc(oyl-L-Ala-D-gamma-Glu-L-Lys-D-Ala-D-Ala). ATP + UDP-N-acetylmuramoyl-L-alanyl-gamma-D-glutamyl-L-lysine + D-Alanyl-D-alanine <=> ADP + Orthophosphate + UDPMurNAc(oyl-L-Ala-D-gamma-Glu-L-Lys-D-Ala-D-Ala) (R04573, EC 6.3.2.10). Catalysed by UDP-N-acetylmuramoyl-tripeptide--D-alanyl-D-alanine ligase: murF.
- UDPMurNAc(oyl-L-Ala-D-gamma-Glu-L-Lys-D-Ala-D-Ala) <=> MurAc(oyl-L-Ala-D-gamma-Glu-L-Lys-D-Ala-D-Ala)-diphospho-undecaprenol. UDPMurNAc(oyl-L-Ala-D-gamma-Glu-L-Lys-D-Ala-D-Ala) + di-trans,poly-cis-Undecaprenyl phosphate <=> UMP + MurAc(oyl-L-Ala-D-gamma-Glu-L-Lys-D-Ala-D-Ala)-diphospho-undecaprenol (R05629, EC 2.7.8.13). Catalysed by phospho-N-acetylmuramoyl-pentapeptide-transferase: mraY.
- MurAc(oyl-L-Ala-D-gamma-Glu-L-Lys-D-Ala-D-Ala)-diphospho-undecaprenol <=> Undecaprenyl-diphospho-N-acetylmuramoyl-(N-acetylglucosamine)-L-alanyl-gamma-D-glutamyl-L-lysyl-D-alanyl-D-alanine. MurAc(oyl-L-Ala-D-gamma-Glu-L-Lys-D-Ala-D-Ala)-diphospho-undecaprenol + UDP-N-acetyl-alpha-D-glucosamine <=> Undecaprenyl-diphospho-N-acetylmuramoyl-(N-acetylglucosamine)-L-alanyl-gamma-D-glutamyl-L-lysyl-D-alanyl-D-alanine + UDP (R05662, EC 2.4.1.227). Catalysed by UDP-N-acetylglucosamine--N-acetylmuramyl-(pentapeptide) pyrophosphoryl-undecaprenol N-acetylglucosamine transferase: murG.
- XTP <=> Xanthosine 5'-phosphate. XTP + H2O <=> Xanthosine 5'-phosphate + Diphosphate (R02720, EC 3.6.1.66). Catalysed by XTP/dITP diphosphohydrolase: CFVI03293_0274.
- Pantetheine <=> Pantetheine 4'-phosphate. ATP + Pantetheine <=> ADP + Pantetheine 4'-phosphate (R02971, EC 2.7.1.33). Catalysed by type III pantothenate kinase: coaX.
- UDP-N-acetylmuramoyl-L-alanine <=> UDP-N-acetylmuramate. ATP + UDP-N-acetylmuramate + L-Alanine <=> ADP + Orthophosphate + UDP-N-acetylmuramoyl-L-alanine (R03193, EC 6.3.2.8). Catalysed by UDP-N-acetylmuramate--alanine ligase: murC (CFVI03293_0612).
- 3'-AMP <=> Adenosine. 3'-AMP + H2O <=> Adenosine + Orthophosphate (R01562, EC 3.1.3.6). Catalysed by 5'/3'-nucleotidase: surE.
- 3'-UMP <=> Uridine. 3'-UMP + H2O <=> Uridine + Orthophosphate (R01877, EC 3.1.3.6). Catalysed by 5'/3'-nucleotidase: surE.
- Carbamate <=> Carbamoyl phosphate. ATP + Carbamate <=> ADP + Carbamoyl phosphate (R01395, EC 6.3.5.5). Catalysed by carbamoyl-phosphate synthase large subunit: carB; carbamoyl-phosphate synthase small subunit: carA.
- D-Allose 6-phosphate <=> D-Allulose 6-phosphate (R09030, EC 5.3.1.6). Catalysed by ribose 5-phosphate isomerase B: rpiB.
- Hydrogen selenide <=> Selenophosphoric acid. ATP + Hydrogen selenide + H2O <=> AMP + Selenophosphoric acid + Orthophosphate (R03595, EC 2.7.9.3). Catalysed by selenide, water dikinase: selD (CFVI03293_0339).
- Selenophosphoric acid <=> L-Selenocysteinyl-tRNA(Sec). L-Seryl-tRNA(Sec) + Selenophosphoric acid <=> L-Selenocysteinyl-tRNA(Sec) + Orthophosphate (R08219, EC 2.9.1.1). Catalysed by L-seryl-tRNA(Ser) seleniumtransferase: selA (CFVI03293_1579).
- Linoleate <=> Phosphatidylcholine. Phosphatidylcholine + H2O <=> 1-Acyl-sn-glycero-3-phosphocholine + Linoleate (R07064, EC 3.1.1.4). Catalysed by phospholipase A1/A2: pldA.
- Glutaminyl-tRNA <=> L-Glutamyl-tRNA(Gln). Glutaminyl-tRNA + L-Glutamate + Orthophosphate + ADP <=> L-Glutamyl-tRNA(Gln) + L-Glutamine + ATP + H2O (R03905, EC 6.3.5.7). Catalysed by aspartyl-tRNA(Asn)/glutamyl-tRNA(Gln) amidotransferase subunit A: gatA (CFVI03293_0607); aspartyl-tRNA(Asn)/glutamyl-tRNA(Gln) amidotransferase subunit B: gatB (CFVI03293_0973); aspartyl-tRNA(Asn)/glutamyl-tRNA(Gln) amidotransferase subunit C: gatC (CFVI03293_1143).
- L-Glutamyl-tRNA(Gln) <=> L-Glutamate. ATP + L-Glutamate + tRNA(Gln) <=> AMP + Diphosphate + L-Glutamyl-tRNA(Gln) (R03651, EC 6.1.1.24). Catalysed by nondiscriminating glutamyl-tRNA synthetase: gltX1.
- 3'-CMP <=> Cytidine. 3'-CMP + H2O <=> Cytidine + Orthophosphate (R02370, EC 3.1.3.6). Catalysed by 5'/3'-nucleotidase: surE.
- Selenohomocysteine <=> L-Selenomethionine. Selenohomocysteine + 5-Methyltetrahydropteroyltri-L-glutamate <=> L-Selenomethionine + Tetrahydropteroyltri-L-glutamate (R09365, EC 2.1.1.14). Catalysed by 5-methyltetrahydropteroyltriglutamate--homocysteine methyltransferase: metE.
- L-Selenomethionine <=> Selenomethionyl-tRNA(Met). ATP + L-Selenomethionine + tRNA(Met) <=> AMP + Diphosphate + Selenomethionyl-tRNA(Met) (R04773, EC 6.1.1.10). Catalysed by methionyl-tRNA synthetase: metS (CFVI03293_0953).
- Guanosine 3'-phosphate <=> Guanosine. Guanosine 3'-phosphate + H2O <=> Guanosine + Orthophosphate (R02148, EC 3.1.3.6). Catalysed by 5'/3'-nucleotidase: surE.
- 1-(1-Alkenyl)-sn-glycero-3-phosphoethanolamine <=> O-1-Alk-1-enyl-2-acyl-sn-glycero-3-phosphoethanolamine. O-1-Alk-1-enyl-2-acyl-sn-glycero-3-phosphoethanolamine + H2O <=> 1-(1-Alkenyl)-sn-glycero-3-phosphoethanolamine + Carboxylate (R07379, EC 3.1.1.4). Catalysed by phospholipase A1/A2: pldA.
- L-Allothreonine <=> L-2-Amino-3-oxobutanoic acid. L-Allothreonine + NADP+ <=> L-2-Amino-3-oxobutanoic acid + NADPH + H+ (R10851, EC 1.1.1.381). Catalysed by 3-hydroxy acid dehydrogenase / malonic semialdehyde reductase: CFVI03293_0780.
- (S)-2-Aminobutanoate <=> 2-Oxobutanoate. (S)-2-Aminobutanoate + 2-Oxoglutarate <=> 2-Oxobutanoate + L-Glutamate (R10991, EC 2.6.1.42). Catalysed by branched-chain amino acid aminotransferase: ilvE.
- H. pylori KDO2-lipid IVA <=> Stearoyl-KDO2-lipid IVA. Octadecanoyl-[acyl-carrier protein] + H. pylori KDO2-lipid IVA <=> Stearoyl-KDO2-lipid IVA + Acyl-carrier protein (R12193, EC 2.3.1.-). Catalysed by Kdo2-lipid IVA lauroyltransferase/acyltransferase: waaM.
- Acyl-[acyl-carrier protein] <=> Acyl phosphate. Acyl-[acyl-carrier protein] + Orthophosphate <=> Acyl phosphate + Acyl-carrier protein (R12240, EC 2.3.1.274). Catalysed by phosphate acyltransferase: plsX (CFVI03293_0236).
- beta-L-Fucopyranose <=> L-Fucono-1,5-lactone. beta-L-Fucopyranose + NADP+ <=> L-Fucono-1,5-lactone + NADPH + H+ (R13105, EC 1.1.1.435). Catalysed by L-fucose dehydrogenase: CFVI03293_1020.
- Acyl-[acyl-carrier protein] + Malonyl-[acyl-carrier protein] <=> 3-Oxoacyl-[acyl-carrier protein] + CO2 + Acyl-carrier protein (R02768, EC 2.3.1.179). Catalysed by 3-oxoacyl-[acyl-carrier-protein] synthase II: fabF.

Other genes on the map
- ccoN (CFVI03293_0376): cytochrome c oxidase CcoNOPQ, cbb3-type, subunit I [K00404; EC 7.1.1.9]
- ccoO (CFVI03293_0377): cytochrome c oxidase cbb3-type subunit II [K00405]
- ccoP (CFVI03293_0379): cytochrome c oxidase cbb3-type subunit III [K00406]
- ccoQ (CFVI03293_0378): cytochrome c oxidase cbb3-type subunit IV [K00407]
- petA (CFVI03293_1486): ubiquinol cytochrome c oxidoreductase PetABC, 2Fe-2S subunit [K00411; EC 7.1.1.8]
- petB (CFVI03293_1487): ubiquinol-cytochrome c reductase cytochrome b subunit [K00412]
- petC (CFVI03293_1488): ubiquinol-cytochrome c reductase cytochrome c1 subunit [K00413]
- atpB (CFVI03293_0975): F-type H+-transporting ATPase subunit a [K02108]
- atpF (CFVI03293_1563): F-type H+-transporting ATPase subunit b [K02109]
- atpF' (CFVI03293_1564): F-type H+-transporting ATPase subunit b [K02109]
- atpE (CFVI03293_1332): F-type H+-transporting ATPase subunit c [K02110]
- atpA (CFVI03293_1561): ATP synthase, F1 complex, alpha subunit [K02111; EC 7.1.2.2, 7.2.2.1]
- atpD (CFVI03293_1559): ATP synthase, F1 complex, beta subunit [K02112; EC 7.1.2.2, 7.2.2.1]
- atpH (CFVI03293_1562): F-type H+-transporting ATPase subunit delta [K02113]
- atpC (CFVI03293_1558): F-type H+-transporting ATPase subunit epsilon [K02114]
- atpG (CFVI03293_1560): F-type H+-transporting ATPase subunit gamma [K02115]
- waaC (CFVI03293_1437): heptosyltransferase I [K02841; EC 2.4.99.23]
- waaF (CFVI03293_1449): heptosyltransferase II [K02843; EC 2.4.99.24]
- CFVI03293_1632: glycosyltransferase, family 9 [K02843; EC 2.4.99.24]
- CFVI03293_1448: glycosyltransferase, family 1 [K02844; EC 2.4.1.-]
- CFVI03293_1447: putative membrane protein [K02847; EC 2.4.99.26]
- waaQ (CFVI03293_1440): heptosyltransferase III [K02849; EC 2.4.99.25]
- ftsI (CFVI03293_0670): cell division protein FtsI \/ penicillin-binding protein [K03587; EC 3.4.16.4]
- pbpA (CFVI03293_0989): penicillin-binding protein 1A [K05366; EC 2.4.99.28, 3.4.16.4]
- mrdA (CFVI03293_1179): penicillin-binding protein 2 [K05515; EC 3.4.16.4]
- cccA1 (CFVI03293_1455): cytochrome c [K08738]
- cccA2 (CFVI03293_1457): cytochrome c [K08738]

Modules complete in this genome
- Valine/isoleucine biosynthesis, pyruvate => valine / 2-oxobutanoate => isoleucine (M00019)
- Serine biosynthesis, glycerate-3P => serine (M00020)
- Cysteine biosynthesis, serine => cysteine (M00021)
- Shikimate pathway, phosphoenolpyruvate + erythrose-4P => chorismate (M00022)
- Tryptophan biosynthesis, chorismate => tryptophan (M00023)
- Histidine biosynthesis, PRPP => histidine (M00026)
- Ornithine biosynthesis, glutamate => ornithine (M00028)
- Adenine ribonucleotide biosynthesis, IMP => ADP,ATP (M00049)
- Guanine ribonucleotide biosynthesis, IMP => GDP,GTP (M00050)
- Pyrimidine ribonucleotide biosynthesis, UMP => UDP/UTP,CDP/CTP (M00052)
- Cytochrome c oxidase, cbb3-type (M00156)
- Deoxyribonucleotide biosynthesis, ADP/GDP/CDP/UDP => dATP/dGTP/dCTP/dUTP (M00053)
- beta-Oxidation, acyl-CoA synthesis (M00086)
- CMP-KDO biosynthesis, ribulose-5P => CMP-KDO (M00063)
- ADP-LDmanHep biosynthesis, sedoheptulose-7P => ADP-LDmanHep (M00064)
- NADH:quinone oxidoreductase, prokaryotes (M00144)
- Citrate cycle, first carbon oxidation, oxaloacetate => 2-oxoglutarate (M00010)
- Glycolysis, core module involving three-carbon compounds (M00002)
- Gluconeogenesis, oxaloacetate => fructose-6P (M00003)
- PRPP biosynthesis, ribose-5P => PRPP (M00005)
- Pentose phosphate pathway, non-oxidative phase, fructose-6P => ribose-5P (M00007)
- Proline biosynthesis, glutamate => proline (M00015)
- Lysine biosynthesis, succinyl-DAP pathway, aspartate => lysine (M00016)
- Threonine biosynthesis, aspartate => homoserine => threonine (M00018)
- Coenzyme A biosynthesis, pantothenate => CoA (M00120)
- Heme biosynthesis, plants and bacteria, glutamate => heme (M00121)
- Biotin biosynthesis, pimeloyl-ACP/CoA => biotin (M00123)
- Cytochrome bc1 complex respiratory unit (M00151)
- Dissimilatory nitrate reduction, nitrate => ammonia (M00530)
- Isoleucine biosynthesis, threonine => 2-oxobutanoate => isoleucine (M00570)
- Pimeloyl-ACP biosynthesis, BioC-BioH pathway, malonyl-ACP => pimeloyl-ACP (M00572)
- F-type ATPase, prokaryotes and chloroplasts (M00157)
- Phosphate acetyltransferase-acetate kinase pathway, acetyl-CoA => acetate (M00579)
- Leucine biosynthesis, 2-oxoisovalerate => 2-oxoisocaproate (M00432)
- Fatty acid biosynthesis, initiation (M00082)
- Fatty acid biosynthesis, elongation (M00083)
- Pyruvate oxidation, pyruvate => acetyl-CoA (M00307)
- Phosphatidylethanolamine (PE) biosynthesis, PA => PS => PE (M00093)
- Arginine biosynthesis, ornithine => arginine (M00844)
- Molybdenum cofactor biosynthesis, GTP => molybdenum cofactor (M00880)
- Menaquinone biosynthesis, modified futalosine pathway (M00931)
- Proline degradation, proline => glutamate (M00970)
- UDP-GlcNAc biosynthesis, prokaryotes, Fru-6P => UDP-GlcNAc (M00909)
- UDP-MurNAc biosynthesis, Fru-6P => UDP-MurNAc (M00995)
- PreQ1 biosynthesis, GTP => 7-Aminomethyl-7-deazaguanine (M00988)
- UDP-GlcA/GalA biosynthesis, UDP-Glc => UDP-GlcA => UDP-GalA (M00999)
- UDP-BacNAc4NAc biosynthesis, UDP-GlcNAc => UDP-BacNAc4NAc (M01010)

Related pathways
- Glycolysis / Gluconeogenesis; Citrate cycle (TCA cycle); Pentose phosphate pathway; Pentose and glucuronate interconversions; Fructose and mannose metabolism; Galactose metabolism; Ascorbate and aldarate metabolism; Fatty acid biosynthesis; Secondary bile acid biosynthesis; Ubiquinone and other terpenoid-quinone biosynthesis; Oxidative phosphorylation; Arginine biosynthesis; Purine metabolism; Pyrimidine metabolism; Alanine, aspartate and glutamate metabolism; Glycine, serine and threonine metabolism; Monobactam biosynthesis; Cysteine and methionine metabolism; Valine, leucine and isoleucine degradation; Valine, leucine and isoleucine biosynthesis; Lysine biosynthesis; Lysine degradation; Arginine and proline metabolism; Carbapenem biosynthesis; Histidine metabolism; Tyrosine metabolism; Phenylalanine metabolism; Tryptophan metabolism; Phenylalanine, tyrosine and tryptophan biosynthesis; Novobiocin biosynthesis; beta-Alanine metabolism; Taurine and hypotaurine metabolism; Selenocompound metabolism; Cyanoamino acid metabolism; D-Amino acid metabolism; Glutathione metabolism; Starch and sucrose metabolism; Amino sugar and nucleotide sugar metabolism; Lipopolysaccharide biosynthesis; O-Antigen nucleotide sugar biosynthesis; Exopolysaccharide biosynthesis; Peptidoglycan biosynthesis; Teichoic acid biosynthesis; Glycerolipid metabolism; Glycerophospholipid metabolism; Ether lipid metabolism; alpha-Linolenic acid metabolism; Pyruvate metabolism; Aminobenzoate degradation; Glyoxylate and dicarboxylate metabolism; Propanoate metabolism; Butanoate metabolism; C5-Branched dibasic acid metabolism; One carbon pool by folate; Methane metabolism; Carbon fixation by Calvin cycle; Other carbon fixation pathways; Thiamine metabolism; Riboflavin metabolism; Vitamin B6 metabolism; Nicotinate and nicotinamide metabolism; Pantothenate and CoA biosynthesis; Biotin metabolism; Folate biosynthesis; Porphyrin metabolism; Terpenoid backbone biosynthesis; Nitrogen metabolism; Sulfur metabolism; Biosynthesis of various plant secondary metabolites
